CDP-6-deoxy-D-gulose biosynthesis in an organism or community that the file does not name
Subsystem of 370_genome (pavan-kumar-s/community_modelling), a genome-scale metabolic model of an organism or community that the file does not name. It holds 5 reactions and 1 gene.

1. alpha-D-Glucose 1-phosphate 1,6-phosphomutase, EC 5.4.2.2, 2.7.5.1
   Glucose-1-phosphate <=> D-glucose-6-phosphate  (cytosol)
   Genes: NODE_2_401606_403270
   KEGG R08639; MetaNetX MNXR102548

2. D-Ribose 1,5-phosphomutase, EC 5.4.2.2, 2.7.5.1
   Ribose 1-phosphate <=> ribose-5-phosphate  (cytosol)
   Genes: NODE_2_401606_403270
   MetaNetX MNXR106810

3. alpha-D-Hexose 1-phosphate 1,6-phosphomutase, EC 5.4.2.2, 2.7.5.1
   alpha-D-Hexose 1-phosphate <=> alpha-D-Hexose 6-phosphate  (cytosol)
   Genes: NODE_2_401606_403270
   KEGG R03319; MetaNetX MNXR108091

4. alpha-D-glucose 1,6-phosphomutase, EC 5.4.2.2, 2.7.5.1
   Glucose-1-phosphate <=> beta-D-Glucose 6-phosphate  (cytosol)
   Genes: NODE_2_401606_403270

5. D-Ribose 1,5-phosphomutase, EC 5.4.2.2, 2.7.5.1
   Ribose 1-phosphate <=> alpha-D-Ribose 5-phosphate  (cytosol)
   Genes: NODE_2_401606_403270